AGORA2 Escherichia coli ETEC H10407: Methionine and cysteine metabolism
Organism: Escherichia coli ETEC H10407
30 reactions and 37 genes.

1. homoserine O-succinyltransferase, EC 2.3.1.46
   L-homoserine + Succinyl-CoA → CoA + O-Succinyl-L-homoserine  (cytosol)
   Genes: 316401.4.4847.peg
   MetaNetX MNXR3051

2. O-succinylhomoserine lyase reversible, EC 4.2.99.9
   L-cysteine + O-Succinyl-L-homoserine ⇌ L-cystathionine + H+ + Succinate  (cytosol)
   Genes: WP_001295694.1 or ETEC_RS22860
   MetaNetX MNXR15065

3. cystathionine b-lyase, EC 4.4.1.8
   L-cystathionine + H2O → L-homocysteine + Ammonium + Pyruvate  (cytosol)
   Genes: 316401.4.3725_18.peg
   MetaNetX MNXR93712

4. Cystathionine Beta-Synthase, EC 4.2.1.22
   L-homocysteine + L-serine → L-cystathionine + H2O  (cytosol)
   Genes: 316401.4.2887_5.peg or 316401.4.2896_7.peg
   Rhea 10115; KEGG R01290; MetaNetX MNXR97019

5. Methionine Synthase, EC 2.1.1.13
   5-Methyltetrahydrofolate + L-homocysteine → H+ + L-methionine + 5,6,7,8-Tetrahydrofolate  (cytosol)
   Genes: 316401.4.4854.peg
   Rhea 11175; KEGG R00946; MetaNetX MNXR101481

6. Methionine Adenosyltransferase, EC 2.5.1.6
   ATP + H2O + L-methionine → S-Adenosyl-L-methionine + phosphate + Diphosphate  (cytosol)
   Genes: ETEC_RS17010
   Rhea 21083; KEGG R00177; MetaNetX MNXR101407

7. Methyltransferase, EC 2.1.1.-
   5 Methyltetrahydropteroyltri L glutamate + S-Adenosyl-L-homocysteine + H+ ⇌ S-Adenosyl-L-methionine + Tetrahydropteroyltri L glutamate  (cytosol)
   Genes: WP_000153907.1 or ETEC_RS22290
   MetaNetX MNXR29256

8. S-adenosyl-L-methionine:(S)-coclaurine-N-methyltransferase
   S-Adenosyl-L-methionine + (S)-Coclaurine ⇌ S-Adenosyl-L-homocysteine + H+ + (S)-N-Methylcoclaurine  (cytosol)
   Genes: WP_001286597.1 or ETEC_RS08665

9. S-adenosylhomocysteine nucleosidase reversible, EC 3.2.2.9
   S-Adenosyl-L-homocysteine + H2O ⇌ Adenine + S-Ribosyl-L-homocysteine  (cytosol)
   Genes: ETEC_RS00820 and ETEC_RS00820
   MetaNetX MNXR579

10. S-ribosylhomocysteine cleavage enzyme, EC 4.4.1.21
   S-Ribosyl-L-homocysteine → 4,5-dihydroxy-2,3-pentanedione + L-homocysteine  (cytosol)
   Genes: WP_001130211.1 or ETEC_RS15650
   MetaNetX MNXR4623

11. 5 methyltetrahydropteroyltriglutamate homocysteine S methyltransferase, EC 2.1.1.14
   5 Methyltetrahydropteroyltri L glutamate + L-homocysteine → L-methionine + Tetrahydropteroyltri L glutamate  (cytosol)
   Genes: 316401.4.4658_18.peg
   MetaNetX MNXR7613

12. methionine g lyase, EC 4.4.1.11
   H2O + L-methionine → 2-Oxobutanoate + Methanethiol + Ammonium  (cytosol)
   Genes: ETEC_RS11010
   MetaNetX MNXR83302

13. O-succinylhomoserine lyase (elimination), reversible, EC 4.2.99.9
   H2O + O-Succinyl-L-homoserine ⇌ 2-Oxobutanoate + H+ + Ammonium + Succinate  (cytosol)
   Genes: WP_001295694.1 or ETEC_RS22860
   MetaNetX MNXR84197

14. L-methionine methanethiol-lyase
   L-methionine ⇌ 2-Aminobut-2-enoate + Methanethiol  (cytosol)
   Genes: ETEC_RS11010

15. L-methionine-S-oxide reductase, reversible, EC 1.8.4.13, 1.8.4.14
   L-Methionine Sulfoxide + Reduced thioredoxin ⇌ H2O + L-methionine + Oxidized thioredoxin  (cytosol)
   Genes: ETEC_RS24875
   MetaNetX MNXR83306

16. cysteine synthase (Thiosulfate), EC 2.5.1.47
   O-Acetyl-L-serine + Reduced thioredoxin + thiosulfate(2-) ⇌ Acetate + L-cysteine + H+ + Sulfite + Oxidized thioredoxin  (cytosol)
   Genes: ETEC_RS13760
   MetaNetX MNXR82091

17. Cysteine Desulfhydrase, EC 4.4.1.1
   L-cysteine + H2O → Hydrogen sulfide + Ammonium + Pyruvate  (cytosol)
   Genes: WP_014640019.1 or ETEC_RS17845
   MetaNetX MNXR82085

18. cysteine synthase, EC 2.5.1.47
   O-Acetyl-L-serine + Hydrogen sulfide → Acetate + L-cysteine + H+  (cytosol)
   Genes: 316401.4.2887_5.peg or 316401.4.2896_7.peg
   MetaNetX MNXR30965

19. Cysteine racemase
   L-cysteine ⇌ D-Cysteine  (cytosol)

20. D-cysteine desulfhydrase
   D-Cysteine + H2O ⇌ Hydrogen sulfide + Ammonium + Pyruvate  (cytosol)

21. 3-sulfolactate bisulfite-lyase
   3-Sulfolactate ⇌ H+ + Pyruvate + Sulfite  (cytosol)
   Genes: WP_001237796.1 or ETEC_RS09185

22. 3-Mercaptopyruvate:Cyanide Sulfurtransferase, EC 2.8.1.2
   3-mercaptopyruvate + Sulfite → Pyruvate + thiosulfate(2-)  (cytosol)
   Genes: ETEC_RS04625 or WP_000951213.1
   Rhea 21743; KEGG R03105

23. O-Acetyl-L-homoserine succinate-lyase (adding cysteine), EC 2.5.1.48
   O-Acetyl-L-homoserine + L-cysteine → Acetate + L-cystathionine + H+  (cytosol)
   Genes: 316401.4.4774.peg
   MetaNetX MNXR79604

24. S-adenosyl-L-methionine:S-adenosyl-L-methionine 3-amino-3-carboxypropyltransferase
   3 S-Adenosyl-L-methionine ⇌ 3 5-Methylthioadenosine + 4 H+ + Nicotianamine  (cytosol)
   Genes: ETEC_RS13760

25. 3-Mercaptolactate:NAD+ Oxidoreductase, EC 1.1.1.27
   3-Mercaptolactate + NAD+ ⇌ H+ + 3-mercaptopyruvate + NADH  (cytosol)
   Genes: ETEC_RS20925
   MetaNetX MNXR69411

26. 3-Mercaptopyruvate Sulfurtransferase, EC 2.8.1.2
   hydrogen cyanide + 3-mercaptopyruvate → H+ + Pyruvate + thiocyanate  (cytosol)
   Genes: ETEC_RS04625 or WP_000951213.1
   KEGG R03106; MetaNetX MNXR101422

27. RE3009C
   Phosphoadenosine phosphosulfate + Reduced thioredoxin → 2 H+ + adenosine 3,5-bismonophosphate(4-) + Sulfite + Oxidized thioredoxin  (cytosol)
   Genes: (ETEC_RS16055 and unknown gene) or WP_000526503.1
   MetaNetX MNXR83571

28. Serine acetyltransferase (EC 2.3.1.30)
   Acetyl-CoA + L-serine → O-Acetyl-L-serine + CoA  (cytosol)
   Genes: 316401.4.4378_1.peg or 316401.4.461_4.peg or 316401.4.5384_1.peg
   MetaNetX MNXR4808

29. 2-keto-4-methylthiobutyrate transamination, EC 2.6.1.5, 2.6.1.57
   2-keto-4-methylthiobutyrate + L-glutamate → 2-Oxoglutarate + L-methionine  (cytosol)
   Genes: ETEC_RS03380
   KEGG R07396; MetaNetX MNXR95923

30. L-Serine Ammonia-Lyase Ec:4.3.1.17
   L-serine → Ammonium + Pyruvate  (cytosol)
   Genes: WP_000624298.1 or ((ETEC_RS18380 or ETEC_RS16230 or ETEC_RS10040) and (ETEC_RS10040 or ETEC_RS16230 or ETEC_RS18380))
   MetaNetX MNXR84190